One subsystem of AGORA2 Staphylococcus aureus subsp aureus CIG1114, a genome-scale metabolic model of Staphylococcus aureus subsp aureus CIG1114, version 2.01: 13 reactions and 16 genes.

1. N-Acetylneuraminate lyase, EC 4.1.3.3
   N-acetylneuraminate -> N-acetyl-D-mannosamine + Pyruvate  (cytosol)
   Genes: DH34_RS08250

2. N-Acetyl-D-Mannosamine Kinase, EC 2.7.1.60
   N-acetyl-D-mannosamine + ATP -> N-acetyl-D-mannosamine 6-phosphate(2-) + ADP + H+  (cytosol)
   Genes: DH34_RS08255

3. N-acetylmannosamine 6-phosphate epimerase, EC 5.1.3.9
   N-acetyl-D-mannosamine 6-phosphate(2-) <-> N-acetyl-D-glucosamine 6-phosphate(2-)  (cytosol)
   Genes: DH34_RS08265

4. N-Acetylglucosamine-6-Phosphate Deacetylase, EC 3.5.1.25
   N-acetyl-D-glucosamine 6-phosphate(2-) + H2O -> Acetate + D-Glucosamine 6-phosphate  (cytosol)
   Genes: DH34_RS10150

5. Glucosamine-6-Phosphate Deaminase, EC 3.5.99.6
   D-Glucosamine 6-phosphate + H2O -> D-Fructose 6-phosphate + Ammonium  (cytosol)
   Genes: DH34_RS09420

6. Glutamine-Fructose-6-Phosphate Transaminase, EC 2.6.1.16
   D-Fructose 6-phosphate + L-glutamine -> D-Glucosamine 6-phosphate + L-glutamate  (cytosol)
   Genes: 931433.3.2718.peg

7. UDP-N-acetyl-D-glucosamine 2-epimerase (Hydrolysis), EC 3.2.1.183, 5.1.3.14, 5.1.3.7
   H2O + UDP-N-acetyl-alpha-D-glucosamine(2-) <-> N-acetyl-D-mannosamine + H+ + UDP  (cytosol)
   Genes: DH34_RS17750 or DH34_RS07355 or DH34_RS07315

8. UDP-N-Acetylglucosamine Diphosphorylase, EC 2.7.7.23
   N-Acetyl-D-glucosamine 1-phosphate + H+ + UTP -> Diphosphate + UDP-N-acetyl-alpha-D-glucosamine(2-)  (cytosol)
   Genes: 931433.3.2747_5_4.peg

9. UDP-N-acetylglucosamine 2-epimerase, EC 5.1.3.14
   UDP-N-acetyl-alpha-D-glucosamine(2-) <-> UDP-N-acetyl-D-mannosamine  (cytosol)
   Genes: DH34_RS07315 or DH34_RS17750 or DH34_RS07355

10. beta-1,4-N-acetylmannosaminyltransferase, EC 2.4.1.187
   UDP-N-acetyl-D-mannosamine + Undecaprenyl diphospho N-acetyl-glucosamine <-> N-Acetyl-beta-D-mannosaminyl-1,4-N-acetyl-D- glucosaminyldiphosphoundecaprenol + H+ + UDP  (cytosol)
   Genes: DH34_RS09815

11. UDP-N-acetyl-D-mannosamine oxidoreductase, EC 1.1.1.336
   H2O + 2 NAD+ + UDP-N-acetyl-D-mannosamine -> 3 H+ + 2 NADH + UDP-N-acetyl-D-mannosaminouronate  (cytosol)
   Genes: DH34_RS07350

12. UDP-N-Acetylglucosamine 4-Epimerase, EC 5.1.3.7
   UDP-N-acetyl-alpha-D-glucosamine(2-) <-> UDP-N-acetyl-D-galactosamine(2-)  (cytosol)
   Genes: DH34_RS06860 or DH34_RS07345

13. UDP-N-acetylglucosamine 1-carboxyvinyltransferase (EC 2.5.1.7)
   Phosphoenolpyruvate + UDP-N-acetyl-alpha-D-glucosamine(2-) <-> phosphate + UDP-N-acetyl-3-O-(1-carboxyvinyl)-D-glucosamine  (cytosol)
   Genes: DH34_RS17810 or DH34_RS17690

Subsystem: Aminosugar metabolism